One subsystem of 36834.0 (lanl/friendlyNets), a genome-scale metabolic model of Clostridium celatum: 13 reactions and 12 genes.
The model file names no subsystems; reactions are grouped by the subsystem or pathway that their identifiers have in BiGG, VMH, KEGG or MetaCyc, so a group may be only a fragment of its pathway.

1. Acetyl-L,L-diaminopimelate aminotransferase, EC 2.6.1.-
   N-acetyl-LL-2,6-diaminopimelate + 2-Oxoglutarate ⇌ L-2-Acetamido-6-oxopimelate + L-Glutamate  (cytosol)
   Genes: MCE9656789.1

2. N6-Acetyl-LL-2,6-diaminoheptanedioate amidohydrolase, EC 3.5.1.47
   H2O + N-acetyl-LL-2,6-diaminopimelate ⇌ Acetate + LL-2,6-Diaminopimelate  (cytosol)
   Genes: MCE9654231.1 or MCE9655716.1

3. LL-2,6-Diaminoheptanedioate 2-epimerase, EC 5.1.1.7
   LL-2,6-Diaminopimelate ⇌ meso-2,6-Diaminopimelate  (cytosol)
   Genes: MCE9654765.1

4. UDP-N-acetylmuramoyl-L-alanyl-D-glutamate:(L)-meso-2,6-diaminoheptanedioate gamma-ligase (ADP-forming), EC 6.3.2.13
   UDP-N-acetylmuramoyl-L-alanyl-D-glutamate + ATP + meso-2,6-Diaminopimelate → ADP + Phosphate + H+ + UDP-N-acetylmuramoyl-L-alanyl-D-gamma-glutamyl-meso-2-6-diaminopimelate  (cytosol)
   Genes: MCE9654782.1

5. UDP-N-acetylmuramoyl-L-alanyl-D-glutamyl-meso-2,6-diaminoheptanedioate:D-alanyl-D-alanine ligase(ADP-forming), EC 6.3.2.10, 6.3.2.15
   ATP + Ala-Ala + UDP-N-acetylmuramoyl-L-alanyl-D-gamma-glutamyl-meso-2-6-diaminopimelate → ADP + Phosphate + H+ + UDP-N-acetylmuramoyl-L-alanyl-D-glutamyl-6-carboxy-L-lysyl-D-alanyl- D-alanine  (cytosol)
   Genes: MCE9654781.1

6. meso-2,6-diaminoheptanedioate:NADP+ oxidoreductase (deaminating), EC 1.4.1.16
   H2O + NADP + meso-2,6-Diaminopimelate ⇌ L-2-Amino-6-oxopimelate + NADPH + NH3 + H+  (cytosol)
   Genes: MCE9656302.1

7. rxn03012, EC 3.5.99.-
   L-2-Amino-6-oxopimelate → H2O + H+ + tetrahydrodipicolinate  (cytosol)

8. Acetyl-CoA:L-2,3,4,5-tetrahydrodipicolinate N2-acetyltransferase, EC 2.3.1.89
   tetrahydrodipicolinate + H2O + Acetyl-CoA → CoA + L-2-Acetamido-6-oxopimelate  (cytosol)
   Genes: MCE9656790.1

9. 2,3,4,5-Tetrahydrodipicolinate:NADP+ oxidoreductase, EC 1.3.1.26
   NADP + tetrahydrodipicolinate ⇌ NADPH + H+ + Dihydrodipicolinate  (cytosol)
   Genes: MCE9656659.1

10. 2,3,4,5-tetrahydrodipicolinate:NADP+ 4-oxidoreductase
   H2O + NADP + tetrahydrodipicolinate ⇌ NADPH + H+ + (2S,4S)-4-Hydroxy-2,3,4,5-tetrahydrodipicolinate  (cytosol)
   Genes: MCE9656659.1

11. L-aspartate-4-semialdehyde hydro-lyase [adding pyruvate and cyclizing; (2S,4S)-4-hydroxy-2,3,4,5-tetrahydrodipicolinate-forming], EC 4.3.3.7
   Pyruvate + L-Aspartate4-semialdehyde ⇌ (2S,4S)-4-Hydroxy-2,3,4,5-tetrahydrodipicolinate + H2O + H+  (cytosol)
   Genes: MCE9656660.1

12. 2,3,4,5-tetrahydrodipicolinate:NAD+ 4-oxidoreductase, EC 1.17.1.8
   H2O + NAD + tetrahydrodipicolinate ⇌ NADH + H+ + (2S,4S)-4-Hydroxy-2,3,4,5-tetrahydrodipicolinate  (cytosol)
   Genes: MCE9656659.1

13. meso-2,6-diaminoheptanedioate carboxy-lyase (L-lysine-forming), EC 4.1.1.20
   H+ + meso-2,6-Diaminopimelate → CO2 + L-Lysine  (cytosol)
   Genes: MCE9654344.1 or MCE9654371.1

Subsystem: Lysine biosynthesis